Transport Inner Membrane in an organism or community that the file does not name
Subsystem of 126 (SBRG/bigg_models), a genome-scale metabolic model of an organism or community that the file does not name. It holds 6 reactions and 3 genes.

reaction | equation | compartment | EC | gene rule | PMID
FUCtpp: L-fucose transport via proton symport (periplasm) | H+ [periplasm] + L-Fucose [periplasm] <=> H+ [cytosol] + L-Fucose [cytosol] | several | - | fucP | -
TARTRtpp: Tartrate facilitated transport periplasm | L-tartrate [periplasm] <=> L-tartrate [cytosol] | several | - | - | -
4HOXPACt2pp: 4 hydroxyphenylacetate transport in via proton symport periplasm | H+ [periplasm] + 4-Hydroxyphenylacetate [periplasm] => H+ [cytosol] + 4-Hydroxyphenylacetate [cytosol] | several | - | ECBD_3672 | -
AIRStpp: Aminoimidazole riboside facilitated transport periplasm | Aminoimidazole-riboside [periplasm] <=> Aminoimidazole-riboside [cytosol] | several | - | - | -
CYSIabcpp: L cystine uptake via ABC system periplasm | ATP [cytosol] + H2O [cytosol] + L-Cystine [periplasm] => ADP [cytosol] + L-Cystine [cytosol] + Phosphate [cytosol] + H+ [cytosol] | several | 3.6.3.21 | - | -
OAAt2_2pp: Oxaloacetate transport via proton symport 2 H  periplasm | Oxaloacetate [periplasm] + 2 H+ [periplasm] => 2 H+ [cytosol] + Oxaloacetate [cytosol] | several | - | ECBD_0211 | -

Genes: fucP, ECBD_3672, ECBD_0211